Riboflavin metabolism in an organism or community that the file does not name
Subsystem of bin26_SPAdes_re-assembly_contigs.fa_assembly.RAST.mdl (vicru93/Community-scale-metabolic-modelling-in-AD), a genome-scale metabolic model of an organism or community that the file does not name. It holds 3 reactions and 2 genes.
The model file names no subsystems; reactions are grouped by the subsystem or pathway that their identifiers have in BiGG, VMH, KEGG or MetaCyc, so a group may be only a fragment of its pathway.

1. pyrimidine phosphatase, EC 3.1.3.104, 3.1.3.-
   H2O + 5-Amino-6--5-phosphoribitylaminouracil => Phosphate + 4--1-D-Ribitylamino-5-aminouracil  (cytosol)
   Genes: bin26_SPAdes_re-assembly_contigs.fa_assembly.RAST.CDS.731

2. ATP:riboflavin 5'-phosphotransferase, EC 2.7.1.26
   ATP + Riboflavin <=> ADP + FMN + H+  (cytosol)
   Genes: bin26_SPAdes_re-assembly_contigs.fa_assembly.RAST.CDS.1383

3. ATP:FMN adenylyltransferase, EC 2.7.7.2
   ATP + FMN => PPi + FAD  (cytosol)
   Genes: bin26_SPAdes_re-assembly_contigs.fa_assembly.RAST.CDS.1383